Pathway: Biosynthesis of unsaturated fatty acids - Salmonella enterica subsp. enterica serovar Enteritidis P125109
KEGG pathway set01040
Organism: Salmonella enterica subsp. enterica serovar Enteritidis P125109 (Prokaryotes > Bacteria > Enterobacteria > Salmonella)
Genes are placed on KEGG's reference pathway by orthology. The organism may not use every step.
Class: Metabolism > Lipid metabolism

[Reactions]
* Palmitoyl-CoA => Hexadecanoic acid. Palmitoyl-CoA + H2O <=> CoA + Hexadecanoic acid (R01274, EC 3.1.2.2, 3.1.2.20, 3.1.2.-). Catalysed by acyl-CoA thioesterase I: tesA (SEN0487); acyl-CoA thioesterase II: tesB (SEN0446); acyl-CoA thioesterase: yciA (SEN1298).
